Pseudomonas putida KT2440 merged with RP_model_1_4 (brsynth/rptools): metacyc:glyoxylate cycle
Organism: Pseudomonas putida KT2440
4 reactions and 5 genes.

reaction | equation | compartment | EC | gene rule | PMID
R29CE564 | H(+) + NADH + oxaloacetate <-> NAD(+) + (S)-malate | cytoplasm | 1.1.1.299, 1.1.1.37 | MDH_PSEPK | -
R59C3623B | H2O + acetyl-CoA + glyoxylate -> H(+) + CoA + (S)-malate | cytoplasm | 2.3.3.9 | MASZ_PSEPK | -
RFA5C4F15 | H2O + acetyl-CoA + oxaloacetate -> H(+) + CoA + citrate | cytoplasm | 2.3.3.1, 2.3.3.16, 2.3.3.3 | Q88FA4_PSEPK | -
RCB2584A5 | citrate <-> H2O + cis-aconitate | cytoplasm | 4.2.1.3 | Q88KF1_PSEPK or Q88L24_PSEPK | -

Genes: MDH_PSEPK, MASZ_PSEPK, Q88KF1_PSEPK, Q88L24_PSEPK, Q88FA4_PSEPK